Secondary transporters in an organism or community that the file does not name
Subsystem of SRR9206222.asm1 (Gibbons-Lab/2021_microbiome_course_data), a genome-scale metabolic model of an organism or community that the file does not name. It holds 6 reactions and 5 genes.
The model file names no subsystems; reactions are grouped by the subsystem or pathway that their identifiers have in BiGG, VMH, KEGG or MetaCyc, so a group may be only a fragment of its pathway.

reaction | equation | compartment | EC | gene rule | PMID
ABG4t2 | 4-aminobenzoate-glutamate [extracellular space] + H+ [extracellular space] -> 4-aminobenzoate-glutamate [cytosol] + H+ [cytosol] | several | - | k141_68_175 | -
CAt6 | Calcium [cytosol] + Sodium [extracellular space] <-> Calcium [extracellular space] + Sodium [cytosol] | several | - | k141_91_139 | -
GALt2_3 | Beta D-Galactose [extracellular space] + H+ [extracellular space] -> Beta D-Galactose [cytosol] + H+ [cytosol] | several | - | - | -
NAt6 | H+ [extracellular space] + Sodium [extracellular space] -> H+ [cytosol] + Sodium [cytosol] | several | - | k141_60_32 or k141_68_267 | -
D sorbitol transport in via proton symport | H+ [extracellular space] + D-Sorbitol [extracellular space] -> H+ [cytosol] + D-Sorbitol [cytosol] | several | - | - | -
Major Facilitator(MFS) TCDB:2.A.1.14.6 | Sodium [extracellular space] + Phosphate [extracellular space] -> Sodium [cytosol] + Phosphate [cytosol] | several | - | k141_58_9 | -